Cardiolipin Biosynthesis CL(10:0/14:0/15:1(11Z)/27:0) (SMP0003271, PW004069)

Organism: Saccharomyces cerevisiae
Category: Metabolite Pathway / Metabolic

Reactions and transport
1. Hydrogen Ion + Glycerone phosphate + NADPH => NADP + Glycerol 3-phosphate
2. (2E)-Hexadecenoyl-CoA + Glycerol 3-phosphate => Coenzyme A + 1-palmitoylglycerol 3-phosphate; enzyme: Glycerol-3-phosphate O-acyltransferase (GPT2, SCT1)
3. Palmityl-CoA + 1-palmitoylglycerol 3-phosphate => Coenzyme A + PA(10:0/14:0); enzyme: oleoyl-CoA: lysophosphatidate acyltransferase (LOA1, ALE1, TGL4, SLC1, TGL5)
4. Transport: PA(10:0/14:0) [Mitochondrial Outer Membrane] => PA(10:0/14:0) [Inner Membrane]; transporter: Ups1/Mdm35p heterodimer (UPS1, MDM35)
5. Transport: PA(10:0/14:0) [Endoplasmic Reticulum] => PA(10:0/14:0) [Mitochondrial Outer Membrane]; transporter: ERMES COMPLEX (MMM1, MDM12, MDM10, MDM34)
6. PA(10:0/14:0) + Cytidine triphosphate + Hydrogen Ion => CDP-DG(10:0/14:0) + Pyrophosphate; enzyme: Phosphatidate cytidylyltransferase (CDS1, TAM41); EC 2.7.7.41
7. CDP-DG(10:0/14:0) + Glycerol 3-phosphate => Cytidine monophosphate + PGP(16:0/16:0) + Hydrogen Ion; enzyme: CDP-diacylglycerol--glycerol-3-phosphate 3-phosphatidyltransferase (PGS1); EC 2.7.8.5
8. Water + PGP(16:0/16:0) => PG(16:0/16:0) + Phosphate; enzyme: Phosphatidylglycerophosphatase GEP4, mitochondrial (GEP4); EC 3.1.3.27
9. CDP-DG(15:1(11Z)/27:0) + PG(16:0/16:0) => Cytidine monophosphate + CL(10:0/14:0/15:1(11Z)/27:0) + Hydrogen Ion; enzyme: Cardiolipin synthase (CMP-forming) (CRD1); EC 2.7.8.41
10. CL(10:0/14:0/15:1(11Z)/27:0) => CL(10:0/14:0/15:1(11Z)/27:0) (the change is not specified)
11. CL(10:0/14:0/15:1(11Z)/27:0) => 1-MLCL(0:0/16:0/16:0/16:0); enzyme: lipase Cldp1 (CENPK1137D_3078)
12. 1-MLCL(0:0/16:0/16:0/16:0) => 2-MLCL(16:0/16:0/16:0/0:0)
13. 2-MLCL(16:0/16:0/16:0/0:0) => 2-MLCL(16:0/16:0/16:0/0:0) (the change is not specified)
14. 2-MLCL(16:0/16:0/16:0/0:0) => CL(10:0/14:0/15:1(11Z)/27:0); enzyme: transacylase Taz1p (CENPK1137D_1833)

Proteins
Glycerol-3-phosphate O-acyltransferase 2 (GPT2, P36148); Glycerol-3-phosphate O-acyltransferase 1 (SCT1, P32784); acyl-CoA:lyso-phospholipid acyltransferase (ALE1, Q08548); Probable 1-acyl-sn-glycerol-3-phosphate acyltransferase (SLC1, P33333); Lipase 4 (TGL4, P36165); Lysophosphatidic acid:oleoyl-CoA acyltransferase 1 (LOA1, Q06508); Lipase 5 (TGL5, Q12043); CDP-diacylglycerol--glycerol-3-phosphate 3-phosphatidyltransferase (PGS1, P25578); Phosphatidate cytidylyltransferase, mitochondrial (TAM41, P53230); Phosphatidylglycerophosphatase GEP4, mitochondrial (GEP4, P38812); Protein UPS1, mitochondrial (UPS1, Q05776); Mitochondrial distribution and morphology protein 34 (MDM34, P53083); Phosphatidate cytidylyltransferase (CDS1, P38221); Mitochondrial distribution and morphology protein 35 (MDM35, O60200); Maintenance of mitochondrial morphology protein 1 (MMM1, P41800); Mitochondrial distribution and morphology protein 10 (MDM10, P18409); Mitochondrial distribution and morphology protein 12 (MDM12, Q92328); Cardiolipin synthase (CMP-forming) (CRD1, Q07560); lipase Cldp1 (CENPK1137D_3078, N1P9W4); transacylase Taz1p (CENPK1137D_1833, N1NWI7)

Metabolites
(2E)-Hexadecenoyl-CoA; 1-MLCL(0:0/16:0/16:0/16:0); 1-palmitoylglycerol 3-phosphate; 2-MLCL(16:0/16:0/16:0/0:0); CDP-DG(10:0/14:0); CDP-DG(15:1(11Z)/27:0); CL(10:0/14:0/15:1(11Z)/27:0); Coenzyme A; Cytidine monophosphate; Cytidine triphosphate; Glycerol 3-phosphate; Glycerone phosphate; Hydrogen Ion; NADP; NADPH; PA(10:0/14:0); PG(16:0/16:0); PGP(16:0/16:0); Palmityl-CoA; Phosphate; Pyrophosphate; Water

Description
The biosynthesis of cardiolipin (CL) begins in the endoplasmic reticulum. Glycerone phosphate interacts with an NADPH resulting in the release of NADP and glycerol 3-phosphate. Glycerol 3-phosphate reacts with glycerol-3-phosphate O-acyltransferase resulting in the release of 1-acyl-sn-glycerol 3-phosphate (lysophosphatidic acid or LysoPA). The resulting compound reacts with an acyl-CoA via lysophosphatidate acyltransferase, resulting in the release of a phosphatidic acid (PA or 1,2-diacyl-sn-glycerol 3-phosphate). Phosphatidic acid is transported to the mitochondrial outer membrane. Once in, it gets transported into the mitochondrial inner membrane. The phosphatidic acid reacts with cytidine triphosphate through a phosphatidate cytidyltransferase resulting in the release of a CDP-diacylglycerol (CDP-DG). The resulting compound reacts with a glycerol 3-phosphate through a CDP-diacylglycerol-glycerol-3-phosphate 3-phosphatidyltransferase resulting in the release of cytidine monophosphate and phosphatidylglycerophosphate (PGP). PGP reacts with phosphatidylglycerophosphatase GEP4 resulting in the release of phosphatidylglycerol (PG). PG reacts with a CDP-DG through a cardiolipin synthase resulting in the release of CL and cytidine monophosphate. Cardiolipin remodelling begins with the removal of an acyl chain to form 1-monolysocardiolipin (1-MLCL) via the lipase Cld1p. This is followed by the enzyme Taz1p transferring an acyl chain from a phospholipid (e.g. phosphatidylcholine) to reform cardiolipin.

References
PMID 8196651, PMID 7961476, PMID 15210723, PMID 7476212, PMID 8789261, PMID 9169874, PMID 11544256, PMID 8196765, PMID 24374639, PMID 7608137, PMID 1332308, PMID 8972579, PMID 8203164